Geraniol degradation in Microcystis aeruginosa TAIHU98
Subsystem of Microcystis_aeruginosa_TAIHU98_net_KBase_model (jackmeersman/ComputationalBiologyResearch), a genome-scale metabolic model of Microcystis aeruginosa TAIHU98. It holds 3 reactions and 1 gene.
The model file names no subsystems; reactions are grouped by the subsystem or pathway that their identifiers have in BiGG, VMH, KEGG or MetaCyc, so a group may be only a fragment of its pathway.

1. rxn07875 (rxn07875_c0), EC 1.2.1.-, 1.2.1.86
   H2O + NAD + Geranial <-> NADH + 2 H+ + Geranic acid  (cytosol_0)
   Genes: kb|g.24499.CDS.2684

2. rxn07876 (rxn07876_c0), EC 1.2.1.-
   H2O + NAD + (R)-(+)-Citronellal <-> NADH + 2 H+ + Citronellate  (cytosol_0)
   Genes: kb|g.24499.CDS.2684

3. rxn07885 (rxn07885_c0), EC 1.2.1.-
   H2O + NAD + (S)-(-)-Citronellal <-> NADH + 2 H+ + Citronellate  (cytosol_0)
   Genes: kb|g.24499.CDS.2684